One subsystem of bin1 (pavan-kumar-s/community_modelling), a genome-scale metabolic model of an organism or community that the file does not name: 15 reactions and 4 genes.

1. NAD+ phosphohydrolase, EC 3.6.1.22
   H2O + NAD -> 2 H+ + AMP + Nicotinamide ribonucleotide  (cytosol)
   Genes: NODE_1_103981_103559 or NODE_11_113467_113922 or NODE_2_765288_764713 or NODE_48_11056_10292

2. FAD nucleotidohydrolase, EC 3.6.1.9, 3.6.1.19
   H2O + FAD -> 2 H+ + AMP + FMN  (cytosol)
   Genes: NODE_1_103981_103559 or NODE_11_113467_113922 or NODE_2_765288_764713

3. UDP-glucose glucophosphohydrolase, EC 3.6.1.9, 3.6.1.19
   H2O + UDP-glucose -> 2 H+ + UMP + Glucose-1-phosphate  (cytosol)
   Genes: NODE_1_103981_103559 or NODE_11_113467_113922 or NODE_2_765288_764713

4. GTP diphosphohydrolase (diphosphate-forming), EC 3.6.1.9, 3.6.1.19
   H2O + GTP -> PPi + 2 H+ + GMP  (cytosol)
   Genes: NODE_1_103981_103559 or NODE_11_113467_113922 or NODE_2_765288_764713

5. 3'-phosphoadenylyl-sulfate sulfohydrolase, EC 3.6.1.9, 3.6.1.19
   H2O + 3-phosphoadenylylsulfate -> 2 H+ + Adenosine 3-5-bisphosphate + Sulfate  (cytosol)
   Genes: NODE_1_103981_103559 or NODE_11_113467_113922 or NODE_2_765288_764713

6. Uridine triphosphate pyrophosphohydrolase, EC 3.6.1.9, 3.6.1.19
   H2O + UTP -> PPi + 2 H+ + UMP  (cytosol)
   Genes: NODE_1_103981_103559 or NODE_11_113467_113922 or NODE_2_765288_764713

7. Inosine 5'-triphosphate pyrophosphohydrolase, EC 3.6.1.9, 3.6.1.19
   H2O + ITP -> PPi + 2 H+ + IMP  (cytosol)
   Genes: NODE_1_103981_103559 or NODE_11_113467_113922 or NODE_2_765288_764713

8. 2'-Deoxyguanosine 5'-triphosphate diphosphohydrolase, EC 3.6.1.9, 3.6.1.19
   H2O + dGTP -> PPi + 2 H+ + dGMP  (cytosol)
   Genes: NODE_1_103981_103559 or NODE_11_113467_113922 or NODE_2_765288_764713

9. dUTP nucleotidohydrolase, EC 3.6.1.9, 3.6.1.19
   H2O + dUTP -> PPi + 2 H+ + dUMP  (cytosol)
   Genes: NODE_1_103981_103559 or NODE_11_113467_113922 or NODE_2_765288_764713

10. XTP pyrophosphohydrolase, EC 3.6.1.9, 3.6.1.19
   H2O + XTP -> PPi + 2 H+ + XMP  (cytosol)
   Genes: NODE_1_103981_103559 or NODE_11_113467_113922 or NODE_2_765288_764713

11. Deamino-NAD+ nucleotidohydrolase, EC 3.6.1.22
   H2O + Deamido-NAD -> 2 H+ + AMP + Nicotinate ribonucleotide  (cytosol)
   Genes: NODE_1_103981_103559 or NODE_11_113467_113922 or NODE_2_765288_764713 or NODE_48_11056_10292

12. Dephospho-CoA nucleotidohydrolase, EC 3.6.1.9, 3.6.1.19
   H2O + Dephospho-CoA -> 2 H+ + AMP + Phosphopantetheine  (cytosol)
   Genes: NODE_1_103981_103559 or NODE_11_113467_113922 or NODE_2_765288_764713

13. 2'-Deoxyinosine-5'-triphosphate pyrophosphohydrolase, EC 3.6.1.9, 3.6.1.19
   H2O + dITP -> PPi + 2 H+ + dIMP  (cytosol)
   Genes: NODE_1_103981_103559 or NODE_11_113467_113922 or NODE_2_765288_764713

14. Dinucleotide nucleotidohydrolase, EC 3.6.1.9, 3.6.1.19
   H2O + Dinucleotide -> 2 Mononucleotide  (cytosol)
   Genes: NODE_1_103981_103559 or NODE_11_113467_113922 or NODE_2_765288_764713

15. inosine triphosphate pyrophosphatase, EC 3.6.1.9, 3.6.1.19
   H2O + 6-Thioinosine-5'-triphosphate -> PPi + H+ + 6-Thioinosine 5'-monophosphate  (cytosol)
   Genes: NODE_1_103981_103559 or NODE_11_113467_113922 or NODE_2_765288_764713

Subsystem: pyrimidine deoxyribonucleotides dephosphorylation